Achromobacter xylosoxidans GCA_001957065.1 (cristalzucsd/Achromobacter_xylosoxidans): Transport, Inner Membrane (part 1 of 2)
Organism: Achromobacter xylosoxidans
260 reactions and 217 genes.
The model file names no subsystems; reactions are grouped by the subsystem or pathway that their identifiers have in BiGG, VMH, KEGG or MetaCyc, so a group may be only a fragment of its pathway.

reaction | equation | compartment | EC | gene rule | PMID
SUCptspp: Sucrose transport via PEP:Pyr  (periplasm) | Phosphoenolpyruvate [cytoplasm] + Sucrose [periplasm] -> Pyruvate [cytoplasm] + Sucrose 6-phosphate [cytoplasm] | several | - | G_OMG89075__46__1 [OMG89075.1] | -
PYRt2rpp: Pyruvate reversible transport via proton symport (periplasm) | Pyruvate [periplasm] + H+ [periplasm] <-> H+ [cytoplasm] + Pyruvate [cytoplasm] | several | - | - | -
TAURabcpp: Taurine transport via ABC system (periplasm) | ATP [cytoplasm] + H2O [cytoplasm] + Taurine [periplasm] -> H+ [cytoplasm] + ADP [cytoplasm] + Phosphate [cytoplasm] + Taurine [cytoplasm] | several | 3.6.3.36 | G_OMG89032__46__1 [OMG89032.1] or G_OMG89034__46__1 [OMG89034.1] or G_OMG91289__46__1 [OMG91289.1] or G_OMG90276__46__1 [OMG90276.1] or G_OMG90369__46__1 [OMG90369.1] | -
AKGt2rpp: 2-oxoglutarate reversible transport via symport (periplasm) | H+ [periplasm] + 2-Oxoglutarate [periplasm] <-> 2-Oxoglutarate [cytoplasm] + H+ [cytoplasm] | several | - | G_OMG84765__46__1 [OMG84765.1] or G_OMG84765__46__1 [OMG84765.1] or G_OMG93007__46__1 [OMG93007.1] | -
TREptspp: Trehalose transport via PEP:Pyr PTS (periplasm) | Phosphoenolpyruvate [cytoplasm] + Trehalose [periplasm] -> Alpha,alpha'-Trehalose 6-phosphate [cytoplasm] + Pyruvate [cytoplasm] | several | 2.7.1.69 | G_OMG91495__46__1 [OMG91495.1] | -
VALabcpp: L-valine transport via ABC system (periplasm) | L-Valine [periplasm] + ATP [cytoplasm] + H2O [cytoplasm] -> H+ [cytoplasm] + ADP [cytoplasm] + Phosphate [cytoplasm] + L-Valine [cytoplasm] | several | - | (G_OMG87848__46__1 [OMG87848.1] or G_OMG86640__46__1 [OMG86640.1] or G_OMG84559__46__1 [OMG84559.1] or G_OMG81611__46__1 [OMG81611.1] or G_OMG92764__46__1 [OMG92764.1] or G_OMG92799__46__1 [OMG92799.1]) and (G_OMG86641__46__1 [OMG86641.1] or G_OMG84528__46__1 [OMG84528.1] or G_OMG81610__46__1 [OMG81610.1] or G_OMG90029__46__1 [OMG90029.1] or G_OMG92763__46__1 [OMG92763.1] or G_OMG92798__46__1 [OMG92798.1]) and (G_OMG86642__46__1 [OMG86642.1] or G_OMG81609__46__1 [OMG81609.1] or G_OMG92762__46__1 [OMG92762.1]) and (G_OMG86643__46__1 [OMG86643.1] or G_OMG81608__46__1 [OMG81608.1] or G_OMG92761__46__1 [OMG92761.1]) and (G_OMG86644__46__1 [OMG86644.1] or G_OMG86655__46__1 [OMG86655.1]) | -
ACACt2pp: Acetoacetate transport via proton symport  (periplasm) | H+ [periplasm] + Acetoacetate [periplasm] <-> H+ [cytoplasm] + Acetoacetate [cytoplasm] | several | - | G_OMG92781__46__1 [OMG92781.1] | -
ACMANAptspp: N-acetyl-D-mannosamine transport via PTS  (periplasm) | Phosphoenolpyruvate [cytoplasm] + N-Acetyl-D-mannosamine [periplasm] -> N-Acetyl-D-mannosamine 6-phosphate [cytoplasm] + Pyruvate [cytoplasm] | several | - | - | -
ACt4pp: Na+/Acetate symport (periplasm) | Sodium [periplasm] + Acetate [periplasm] -> Acetate [cytoplasm] + Sodium [cytoplasm] | several | - | G_OMG79270__46__1 [OMG79270.1] | -
ACt2rpp: Acetate reversible transport via proton symport (periplasm) | H+ [periplasm] + Acetate [periplasm] <-> Acetate [cytoplasm] + H+ [cytoplasm] | several | - | G_OMG92532__46__1 [OMG92532.1] | -
ADEt2rpp: Adenine transport via proton symport (reversible) (periplasm) | H+ [periplasm] + Adenine [periplasm] <-> H+ [cytoplasm] + Adenine [cytoplasm] | several | - | G_OMG83357__46__1 [OMG83357.1] or G_OMG91541__46__1 [OMG91541.1] or G_OMG91541__46__1 [OMG91541.1] | -
CO2tpp: CO2 transporter via diffusion (periplasm) | CO2 [periplasm] <-> CO2 [cytoplasm] | several | - | none (spontaneous) | -
ALAabcpp: L-alanine transport via ABC system (periplasm) | ATP [cytoplasm] + H2O [cytoplasm] + L-Alanine [periplasm] -> H+ [cytoplasm] + ADP [cytoplasm] + Phosphate [cytoplasm] + L-Alanine [cytoplasm] | several | - | (G_OMG87848__46__1 [OMG87848.1] or G_OMG86640__46__1 [OMG86640.1] or G_OMG84559__46__1 [OMG84559.1] or G_OMG81611__46__1 [OMG81611.1] or G_OMG92764__46__1 [OMG92764.1] or G_OMG92799__46__1 [OMG92799.1]) and (G_OMG86641__46__1 [OMG86641.1] or G_OMG84528__46__1 [OMG84528.1] or G_OMG81610__46__1 [OMG81610.1] or G_OMG90029__46__1 [OMG90029.1] or G_OMG92763__46__1 [OMG92763.1] or G_OMG92798__46__1 [OMG92798.1]) and (G_OMG86642__46__1 [OMG86642.1] or G_OMG81609__46__1 [OMG81609.1] or G_OMG92762__46__1 [OMG92762.1]) and (G_OMG86643__46__1 [OMG86643.1] or G_OMG81608__46__1 [OMG81608.1] or G_OMG92761__46__1 [OMG92761.1]) and (G_OMG86644__46__1 [OMG86644.1] or G_OMG86655__46__1 [OMG86655.1]) | -
ASPt2pp: L-aspartate transport in via proton symport (periplasm) | H+ [periplasm] + L-Aspartate [periplasm] -> H+ [cytoplasm] + L-Aspartate [cytoplasm] | several | - | G_OMG82815__46__1 [OMG82815.1] | -
ASPtpp: L-aspartate uptake via facillitated diffusion | L-Aspartate [periplasm] <-> L-Aspartate [cytoplasm] | several | - | G_OMG90100__46__1 [OMG90100.1] | -
GUAtpp: Guanine transport via diffusion (periplasm) | Guanine [periplasm] <-> Guanine [cytoplasm] | several | - | G_OMG91541__46__1 [OMG91541.1] | -
ASPt2_2pp: Aspartate transport via proton symport (2 H) (periplasm) | 2 H+ [periplasm] + L-Aspartate [periplasm] -> 2 H+ [cytoplasm] + L-Aspartate [cytoplasm] | several | - | G_OMG82815__46__1 [OMG82815.1] | -
HYXNtpp: Hypoxanthine transport (periplasm) | Hypoxanthine [periplasm] <-> Hypoxanthine [cytoplasm] | several | - | G_OMG91541__46__1 [OMG91541.1] | -
NACtpp: Nicotinic acid uptake (periplasm) | Nicotinate [periplasm] -> Nicotinate [cytoplasm] | several | - | - | -
CRNt7pp: Carnitine/butyrobetaine antiporter (periplasm) | Gamma-butyrobetaine [cytoplasm] + L-Carnitine [periplasm] -> Gamma-butyrobetaine [periplasm] + L-Carnitine [cytoplasm] | several | - | G_OMG77806__46__1 [OMG77806.1] | -
FUMt2_2pp: Fumarate transport via proton symport (2 H) (periplasm) | Fumarate [periplasm] + 2 H+ [periplasm] -> 2 H+ [cytoplasm] + Fumarate [cytoplasm] | several | - | G_OMG82815__46__1 [OMG82815.1] | -
FUMt1pp: Fumarate transport via diffusion in (periplasm) | Fumarate [periplasm] <-> Fumarate [cytoplasm] | several | - | G_OMG90100__46__1 [OMG90100.1] | -
SUCFUMtpp: Succinate:fumarate antiporter (periplasm) | Fumarate [periplasm] + Succinate [cytoplasm] <-> Succinate [periplasm] + Fumarate [cytoplasm] | several | - | - | -
SUCCt2_2pp: Succinate transport via proton symport (2 H) (periplasm) | 2 H+ [periplasm] + Succinate [periplasm] -> 2 H+ [cytoplasm] + Succinate [cytoplasm] | several | - | G_OMG82815__46__1 [OMG82815.1] or G_OMG92731__46__1 [OMG92731.1] | -
TARTRt7pp: Tartrate/succinate antiporter (periplasm) | L-tartrate [periplasm] + Succinate [cytoplasm] <-> L-tartrate [cytoplasm] + Succinate [periplasm] | several | - | G_OMG92935__46__1 [OMG92935.1] | -
SUCMALtpp: Succinate:malate antiporter (periplasm) | L-Malate [periplasm] + Succinate [cytoplasm] <-> Succinate [periplasm] + L-Malate [cytoplasm] | several | - | - | -
SUCCt1pp: Succinate transport via diffusion in (periplasm) | Succinate [periplasm] <-> Succinate [cytoplasm] | several | - | G_OMG90100__46__1 [OMG90100.1] | -
CITt7pp: Citrate transport via succinate antiport (periplasm) | Citrate [periplasm] + Succinate [cytoplasm] -> Succinate [periplasm] + Citrate [cytoplasm] | several | - | G_OMG92935__46__1 [OMG92935.1] | -
CSNt2pp: Cytosine transport in via proton symport (periplasm) | H+ [periplasm] + Cytosine [periplasm] -> H+ [cytoplasm] + Cytosine [cytoplasm] | several | - | - | -
ACALDtpp: Acetaldehyde reversible transport (periplasm) | Acetaldehyde [periplasm] <-> Acetaldehyde [cytoplasm] | several | - | none (spontaneous) | -
DDGLCNt2rpp: 2-dehydro-3-deoxy-D-gluconate transport via proton symport, reversible (periplasm) | H+ [periplasm] + 2-Dehydro-3-deoxy-D-gluconate [periplasm] <-> 2-Dehydro-3-deoxy-D-gluconate [cytoplasm] + H+ [cytoplasm] | several | - | G_OMG85504__46__1 [OMG85504.1] | -
BUTSO3abcpp: Butanesulfonate transport via ABC system (periplasm) | ATP [cytoplasm] + Butanesulfonate [periplasm] + H2O [cytoplasm] -> H+ [cytoplasm] + ADP [cytoplasm] + Phosphate [cytoplasm] + Butanesulfonate [cytoplasm] | several | - | (G_OMG93753__46__1 [OMG93753.1] and G_OMG93758__46__1 [OMG93758.1] and G_OMG93760__46__1 [OMG93760.1]) or (G_OMG89032__46__1 [OMG89032.1] and G_OMG89034__46__1 [OMG89034.1] and (G_OMG89033__46__1 [OMG89033.1] or G_OMG89033__46__1 [OMG89033.1])) | -
BUTt2rpp: Butyrate transport via proton symport, reversible (periplasm) | H+ [periplasm] + Butyrate (n-C4:0) [periplasm] <-> H+ [cytoplasm] + Butyrate (n-C4:0) [cytoplasm] | several | - | G_OMG92781__46__1 [OMG92781.1] | -
FEENTERtpp: Enterochelin transport (secretion) | H+ [periplasm] + Enterochelin [cytoplasm] -> H+ [cytoplasm] + Enterochelin [periplasm] | several | - | G_OMG93321__46__1 [OMG93321.1] | -
CRNt8pp: L-carnitine/D-carnitine antiporter (periplasm) | L-Carnitine [periplasm] + D-Carnitine [cytoplasm] -> D-Carnitine [periplasm] + L-Carnitine [cytoplasm] | several | - | G_OMG77806__46__1 [OMG77806.1] | -
PACALDt2rpp: Phenylacetaldehyde reversible transport via proton symport (periplasm) | H+ [periplasm] + Phenylacetaldehyde [periplasm] <-> H+ [cytoplasm] + Phenylacetaldehyde [cytoplasm] | several | - | - | -
ISETACabcpp: Isethionate transport via ABC system (periplasm) | Isethionic acid [periplasm] + ATP [cytoplasm] + H2O [cytoplasm] -> H+ [cytoplasm] + ADP [cytoplasm] + Phosphate [cytoplasm] + Isethionic acid [cytoplasm] | several | - | (G_OMG89032__46__1 [OMG89032.1] and G_OMG89034__46__1 [OMG89034.1] and (G_OMG89033__46__1 [OMG89033.1] or G_OMG89033__46__1 [OMG89033.1])) or (G_OMG93753__46__1 [OMG93753.1] and G_OMG93758__46__1 [OMG93758.1] and G_OMG93760__46__1 [OMG93760.1]) or G_OMG90276__46__1 [OMG90276.1] | -
INOSTt4pp: Na+/myo-inositol symporter (periplasm) | Sodium [periplasm] + Myo-Inositol [periplasm] -> Myo-Inositol [cytoplasm] + Sodium [cytoplasm] | several | - | - | -
FALDtpp: Formaldehyde transport via diffusion (periplasm) | Formaldehyde [periplasm] <-> Formaldehyde [cytoplasm] | several | - | none (spontaneous) | -
L_LACt2rpp: L-lactate reversible transport via proton symport (periplasm) | H+ [periplasm] + L-Lactate [periplasm] <-> H+ [cytoplasm] + L-Lactate [cytoplasm] | several | - | - | -
MALt2_2pp: Malate transport via proton symport (2 H) (periplasm) | 2 H+ [periplasm] + L-Malate [periplasm] -> 2 H+ [cytoplasm] + L-Malate [cytoplasm] | several | - | G_OMG82815__46__1 [OMG82815.1] | -
MALt2_3pp: Malate transport via proton symport (3 H) (periplasm) | 3 H+ [periplasm] + L-Malate [periplasm] -> 3 H+ [cytoplasm] + L-Malate [cytoplasm] | several | - | G_OMG80886__46__1 [OMG80886.1] or G_OMG92987__46__1 [OMG92987.1] or G_OMG80984__46__1 [OMG80984.1] or G_OMG93366__46__1 [OMG93366.1] or G_OMG89019__46__1 [OMG89019.1] | -
NMNPtpp: NMN permease (periplasm) | NMN [periplasm] -> NMN [cytoplasm] | several | - | G_OMG81299__46__1 [OMG81299.1] or G_OMG87749__46__1 [OMG87749.1] | -
PNTOt4pp: Pantothenate sodium symporter (periplasm) | (R)-Pantothenate [periplasm] + Sodium [periplasm] -> (R)-Pantothenate [cytoplasm] + Sodium [cytoplasm] | several | - | - | -
METDabcpp: D-methionine transport via ABC system (periplasm) | ATP [cytoplasm] + H2O [cytoplasm] + D-Methionine [periplasm] -> H+ [cytoplasm] + D-Methionine [cytoplasm] + ADP [cytoplasm] + Phosphate [cytoplasm] | several | - | ((G_OMG93762__46__1 [OMG93762.1] or G_OMG93754__46__1 [OMG93754.1] or G_OMG80702__46__1 [OMG80702.1] or G_OMG86625__46__1 [OMG86625.1] or G_OMG91368__46__1 [OMG91368.1] or G_OMG92818__46__1 [OMG92818.1] or G_OMG92931__46__1 [OMG92931.1]) and (G_OMG93756__46__1 [OMG93756.1] or G_OMG80700__46__1 [OMG80700.1] or G_OMG80700__46__1 [OMG80700.1])) or G_OMG93755__46__1 [OMG93755.1] or G_OMG80701__46__1 [OMG80701.1] or G_OMG91370__46__1 [OMG91370.1] | -
IDONt2rpp: L-idonate transport via proton symport, reversible (periplasm) | H+ [periplasm] + L-Idonate [periplasm] <-> H+ [cytoplasm] + L-Idonate [cytoplasm] | several | 3.6.3 | G_OMG93389__46__1 [OMG93389.1] | -
ILEabcpp: L-isoleucine transport via ABC system (periplasm) | ATP [cytoplasm] + L-Isoleucine [periplasm] + H2O [cytoplasm] -> H+ [cytoplasm] + ADP [cytoplasm] + Phosphate [cytoplasm] + L-Isoleucine [cytoplasm] | several | - | (G_OMG87848__46__1 [OMG87848.1] or G_OMG86640__46__1 [OMG86640.1] or G_OMG84559__46__1 [OMG84559.1] or G_OMG81611__46__1 [OMG81611.1] or G_OMG92764__46__1 [OMG92764.1] or G_OMG92799__46__1 [OMG92799.1]) and (G_OMG86641__46__1 [OMG86641.1] or G_OMG84528__46__1 [OMG84528.1] or G_OMG81610__46__1 [OMG81610.1] or G_OMG90029__46__1 [OMG90029.1] or G_OMG92763__46__1 [OMG92763.1] or G_OMG92798__46__1 [OMG92798.1]) and (G_OMG86642__46__1 [OMG86642.1] or G_OMG81609__46__1 [OMG81609.1] or G_OMG92762__46__1 [OMG92762.1]) and (G_OMG86643__46__1 [OMG86643.1] or G_OMG81608__46__1 [OMG81608.1] or G_OMG92761__46__1 [OMG92761.1]) and (G_OMG86644__46__1 [OMG86644.1] or G_OMG86655__46__1 [OMG86655.1]) | -
PROabcpp: L-proline transport via ABC system (periplasm) | ATP [cytoplasm] + L-Proline [periplasm] + H2O [cytoplasm] -> H+ [cytoplasm] + ADP [cytoplasm] + Phosphate [cytoplasm] + L-Proline [cytoplasm] | several | - | G_OMG90036__46__1 [OMG90036.1] and G_OMG90035__46__1 [OMG90035.1] | -
PTRCabcpp: Putrescine transport via ABC system (periplasm) | Putrescine [periplasm] + ATP [cytoplasm] + H2O [cytoplasm] -> H+ [cytoplasm] + ADP [cytoplasm] + Phosphate [cytoplasm] + Putrescine [cytoplasm] | several | 3.6.3.31 | (G_OMG87945__46__1 [OMG87945.1] and G_OMG87946__46__1 [OMG87946.1] and G_OMG87944__46__1 [OMG87944.1] and G_OMG87947__46__1 [OMG87947.1]) or (G_OMG92677__46__1 [OMG92677.1] and (G_OMG92676__46__1 [OMG92676.1] or G_OMG84544__46__1 [OMG84544.1]) and G_OMG92674__46__1 [OMG92674.1] and G_OMG92675__46__1 [OMG92675.1]) | -
PTRCORNt7pp: Putrescine/ornithine antiporter (periplasm) | Putrescine [periplasm] + Ornithine [cytoplasm] <-> Ornithine [periplasm] + Putrescine [cytoplasm] | several | - | G_OMG80823__46__1 [OMG80823.1] | -
ORNabcpp: Ornithine transport via ABC system (periplasm) | ATP [cytoplasm] + Ornithine [periplasm] + H2O [cytoplasm] -> H+ [cytoplasm] + ADP [cytoplasm] + Phosphate [cytoplasm] + Ornithine [cytoplasm] | several | 3.6.3.21 | G_OMG90676__46__1 [OMG90676.1] and G_OMG92713__46__1 [OMG92713.1] and G_OMG92324__46__1 [OMG92324.1] | -
CRNabcpp: L-carnitine transport via ABC system (periplasm) | ATP [cytoplasm] + L-Carnitine [periplasm] + H2O [cytoplasm] -> H+ [cytoplasm] + ADP [cytoplasm] + Phosphate [cytoplasm] + L-Carnitine [cytoplasm] | several | - | G_OMG90036__46__1 [OMG90036.1] and G_OMG90035__46__1 [OMG90035.1] | -
CTBTabcpp: Crotonobetaine transport via ABC system (periplasm) | Crotonobetaine [periplasm] + ATP [cytoplasm] + H2O [cytoplasm] -> H+ [cytoplasm] + Crotonobetaine [cytoplasm] + ADP [cytoplasm] + Phosphate [cytoplasm] | several | - | (G_OMG90034__46__1 [OMG90034.1] or G_OMG77867__46__1 [OMG77867.1]) and G_OMG90036__46__1 [OMG90036.1] | -
FRUURt2rpp: D-fructuronate transport via proton symport, reversible (periplasm) | H+ [periplasm] + D-Fructuronate [periplasm] <-> H+ [cytoplasm] + D-Fructuronate [cytoplasm] | several | - | G_OMG93389__46__1 [OMG93389.1] | -
MMETt2pp: S-methylmethionine permease (periplasm) | H+ [periplasm] + S-Methyl-L-methionine [periplasm] -> H+ [cytoplasm] + S-Methyl-L-methionine [cytoplasm] | several | - | G_OMG84509__46__1 [OMG84509.1] | -
GLYCLTt4pp: Glycolate transport via sodium symport (periplasm) | Sodium [periplasm] + Glycolate [periplasm] -> Glycolate [cytoplasm] + Sodium [cytoplasm] | several | - | G_OMG79270__46__1 [OMG79270.1] | -
GLYCLTt2rpp: Glycolate transport via proton symport, reversible (periplasm) | H+ [periplasm] + Glycolate [periplasm] <-> H+ [cytoplasm] + Glycolate [cytoplasm] | several | - | - | -
GLYCtpp: Glycerol transport via channel (periplasm) | Glycerol [cytoplasm] <-> Glycerol [periplasm] | several | - | - | -
H2Otpp: H2O transport via diffusion (periplasm) | H2O [periplasm] <-> H2O [cytoplasm] | several | - | G_OMG90719__46__1 [OMG90719.1] | -
GLNabcpp: L-glutamine transport via ABC system (periplasm) | ATP [cytoplasm] + L-Glutamine [periplasm] + H2O [cytoplasm] -> H+ [cytoplasm] + ADP [cytoplasm] + Phosphate [cytoplasm] + L-Glutamine [cytoplasm] | several | 3.6.3.21 | G_OMG84518__46__1 [OMG84518.1] and G_OMG84517__46__1 [OMG84517.1] and G_OMG84519__46__1 [OMG84519.1] | -
GLUt2rpp: L-glutamate transport via proton symport, reversible (periplasm) | H+ [periplasm] + L-Glutamate [periplasm] <-> H+ [cytoplasm] + L-Glutamate [cytoplasm] | several | - | G_OMG82815__46__1 [OMG82815.1] | -
GLUABUTt7pp: 4-aminobutyrate/glutamate antiport (periplasm) | 4-Aminobutanoate [cytoplasm] + L-Glutamate [periplasm] <-> 4-Aminobutanoate [periplasm] + L-Glutamate [cytoplasm] | several | - | G_OMG92329__46__1 [OMG92329.1] | -
ABUTt2pp: 4-aminobutyrate transport in via proton symport (periplasm) | H+ [periplasm] + 4-Aminobutanoate [periplasm] -> H+ [cytoplasm] + 4-Aminobutanoate [cytoplasm] | several | - | G_OMG86347__46__1 [OMG86347.1] | -
GLUt4pp: Na+/glutamate symport (periplasm) | Sodium [periplasm] + L-Glutamate [periplasm] -> L-Glutamate [cytoplasm] + Sodium [cytoplasm] | several | - | G_OMG76717__46__1 [OMG76717.1] | -
GLYALDtpp: Glyceraldehyde facilitated diffusion (periplasm) | D-Glyceraldehyde [periplasm] <-> D-Glyceraldehyde [cytoplasm] | several | - | G_OMG90719__46__1 [OMG90719.1] | -
GALURt2rpp: D-galacturonate transport via proton symport, reversible (periplasm) | H+ [periplasm] + D-Galacturonate [periplasm] <-> H+ [cytoplasm] + D-Galacturonate [cytoplasm] | several | - | G_OMG83348__46__1 [OMG83348.1] or G_OMG83206__46__1 [OMG83206.1] | -
GLCNt2rpp: D-gluconate transport via proton symport, reversible (periplasm) | H+ [periplasm] + D-Gluconate [periplasm] <-> H+ [cytoplasm] + D-Gluconate [cytoplasm] | several | - | G_OMG93389__46__1 [OMG93389.1] | -
UREAtpp: Urea transport via facilitate diffusion (periplasm) | Urea [periplasm] <-> Urea [cytoplasm] | several | - | G_OMG89039__46__1 [OMG89039.1] | -
XANt2pp: Xanthine transport in via proton symport (periplasm) | H+ [periplasm] + Xanthine [periplasm] -> H+ [cytoplasm] + Xanthine [cytoplasm] | several | - | G_OMG83357__46__1 [OMG83357.1] | -
GLCURt2rpp: D-glucuronate transport via proton symport, reversible (periplasm) | H+ [periplasm] + D-Glucuronate [periplasm] <-> H+ [cytoplasm] + D-Glucuronate [cytoplasm] | several | - | G_OMG85504__46__1 [OMG85504.1] | -
GUAt2pp: Guanine transport in via proton symport (periplasm) | H+ [periplasm] + Guanine [periplasm] -> H+ [cytoplasm] + Guanine [cytoplasm] | several | - | G_OMG83357__46__1 [OMG83357.1] | -
H2St1pp: H2s transport (periplasm) | Hydrogen sulfide [cytoplasm] -> Hydrogen sulfide [periplasm] | several | - | none (spontaneous) | -
HOMt2pp: L-homoserineserine efflux via proton symport | H+ [periplasm] + L-Homoserine [cytoplasm] -> H+ [cytoplasm] + L-Homoserine [periplasm] | several | - | G_OMG92827__46__1 [OMG92827.1] or G_OMG92825__46__1 [OMG92825.1] or G_OMG93295__46__1 [OMG93295.1] or G_OMG93337__46__1 [OMG93337.1] or G_OMG93365__46__1 [OMG93365.1] or G_OMG76700__46__1 [OMG76700.1] or G_OMG81663__46__1 [OMG81663.1] or G_OMG89249__46__1 [OMG89249.1] or G_OMG91308__46__1 [OMG91308.1] or G_OMG76154__46__1 [OMG76154.1] or G_OMG92825__46__1 [OMG92825.1] or G_OMG92882__46__1 [OMG92882.1] or G_OMG92882__46__1 [OMG92882.1] | -
ACSERtpp: O-Acetyl-L-serine export via facilitated transport | O-Acetyl-L-serine [cytoplasm] -> O-Acetyl-L-serine [periplasm] | several | - | G_OMG76700__46__1 [OMG76700.1] or G_OMG93227__46__1 [OMG93227.1] | -
PG161abcpp: Phosphatidylglycerol transport via ABC system (n-C16:1, periplasm) | Phosphatidylglycerol (dihexadec-9-enoyl, n-C16:1) [cytoplasm] + ATP [cytoplasm] + H2O [cytoplasm] -> H+ [cytoplasm] + ADP [cytoplasm] + Phosphate [cytoplasm] + Phosphatidylglycerol (dihexadec-9-enoyl, n-C16:1) [periplasm] | several | - | G_OMG87970__46__1 [OMG87970.1] | -
PGP120abcpp: Phosphatidylglycerophosphate transport via ABC system (n-C12:0, periplasm) | ATP [cytoplasm] + H2O [cytoplasm] + Phosphatidylglycerophosphate (didodecanoyl, n-C12:0) [cytoplasm] -> H+ [cytoplasm] + ADP [cytoplasm] + Phosphate [cytoplasm] + Phosphatidylglycerophosphate (didodecanoyl, n-C12:0) [periplasm] | several | - | G_OMG87970__46__1 [OMG87970.1] | -
PGP161abcpp: Phosphatidylglycerophosphate transport via ABC system (n-C16:1, periplasm) | ATP [cytoplasm] + Phosphatidylglycerophosphate (dihexadec-9-enoyl, n-C16:1) [cytoplasm] + H2O [cytoplasm] -> H+ [cytoplasm] + ADP [cytoplasm] + Phosphate [cytoplasm] + Phosphatidylglycerophosphate (dihexadec-9-enoyl, n-C16:1) [periplasm] | several | - | G_OMG87970__46__1 [OMG87970.1] | -
PGP181abcpp: Phosphatidylglycerophosphate transport via ABC system (n-C18:1, periplasm) | ATP [cytoplasm] + H2O [cytoplasm] + Phosphatidylglycerophosphate (dioctadec-11-enoyl, n-C18:1) [cytoplasm] -> H+ [cytoplasm] + ADP [cytoplasm] + Phosphate [cytoplasm] + Phosphatidylglycerophosphate (dioctadec-11-enoyl, n-C18:1) [periplasm] | several | - | G_OMG87970__46__1 [OMG87970.1] | -
PA120abcpp: Phosphatidate transport via ABC system (n-C12:0, periplasm) | ATP [cytoplasm] + H2O [cytoplasm] + 1,2-didodecanoyl-sn-glycerol 3-phosphate [cytoplasm] -> H+ [cytoplasm] + ADP [cytoplasm] + Phosphate [cytoplasm] + 1,2-didodecanoyl-sn-glycerol 3-phosphate [periplasm] | several | - | G_OMG87970__46__1 [OMG87970.1] | -
PA160abcpp: Phosphatidate transport via ABC system (n-C16:0, periplasm) | 1,2-dihexadecanoyl-sn-glycerol 3-phosphate [cytoplasm] + ATP [cytoplasm] + H2O [cytoplasm] -> H+ [cytoplasm] + ADP [cytoplasm] + Phosphate [cytoplasm] + 1,2-dihexadecanoyl-sn-glycerol 3-phosphate [periplasm] | several | - | G_OMG87970__46__1 [OMG87970.1] | -
HEXt2rpp: Hexanoate transport via proton symport, reversible (periplasm) | H+ [periplasm] + Hexanoate (n-C6:0) [periplasm] <-> H+ [cytoplasm] + Hexanoate (n-C6:0) [cytoplasm] | several | - | G_OMG92781__46__1 [OMG92781.1] | -
G3PEabcpp: Sn-glycerol-3-phosphoethanolamine transport via ABC system (periplasm) | Sn-Glycero-3-phosphoethanolamine [periplasm] + ATP [cytoplasm] + H2O [cytoplasm] -> H+ [cytoplasm] + ADP [cytoplasm] + Phosphate [cytoplasm] + Sn-Glycero-3-phosphoethanolamine [cytoplasm] | several | - | (G_OMG93348__46__1 [OMG93348.1] or G_OMG86647__46__1 [OMG86647.1]) and (G_OMG93349__46__1 [OMG93349.1] or G_OMG86650__46__1 [OMG86650.1]) and G_OMG86649__46__1 [OMG86649.1] and G_OMG86648__46__1 [OMG86648.1] | -
G3PCabcpp: Sn-glycerol-3-phosphocholine transport via ABC system (periplasm) | ATP [cytoplasm] + Sn-Glycero-3-phosphocholine [periplasm] + H2O [cytoplasm] -> H+ [cytoplasm] + Sn-Glycero-3-phosphocholine [cytoplasm] + ADP [cytoplasm] + Phosphate [cytoplasm] | several | - | (G_OMG93348__46__1 [OMG93348.1] or G_OMG86647__46__1 [OMG86647.1]) and (G_OMG93349__46__1 [OMG93349.1] or G_OMG86650__46__1 [OMG86650.1]) and G_OMG86649__46__1 [OMG86649.1] and G_OMG86648__46__1 [OMG86648.1] | -
PA181abcpp: Phosphatidate transport via ABC system (n-C18:1, periplasm) | 1,2-dioctadec-11-enoyl-sn-glycerol 3-phosphate [cytoplasm] + ATP [cytoplasm] + H2O [cytoplasm] -> H+ [cytoplasm] + ADP [cytoplasm] + Phosphate [cytoplasm] + 1,2-dioctadec-11-enoyl-sn-glycerol 3-phosphate [periplasm] | several | - | G_OMG87970__46__1 [OMG87970.1] | -
PG160abcpp: Phosphatidylglycerol transport via ABC system (n-C16:0, periplasm) | ATP [cytoplasm] + Phosphatidylglycerol (dihexadecanoyl, n-C16:0) [cytoplasm] + H2O [cytoplasm] -> H+ [cytoplasm] + ADP [cytoplasm] + Phosphate [cytoplasm] + Phosphatidylglycerol (dihexadecanoyl, n-C16:0) [periplasm] | several | - | G_OMG87970__46__1 [OMG87970.1] | -
PGP140abcpp: Phosphatidylglycerophosphate transport via ABC system (n-C14:0, periplasm) | ATP [cytoplasm] + Phosphatidylglycerophosphate (ditetradecanoyl, n-C14:0) [cytoplasm] + H2O [cytoplasm] -> H+ [cytoplasm] + ADP [cytoplasm] + Phosphate [cytoplasm] + Phosphatidylglycerophosphate (ditetradecanoyl, n-C14:0) [periplasm] | several | - | G_OMG87970__46__1 [OMG87970.1] | -
H2tpp: Hydrogen transport diffusion (periplasm) | Hydrogen [periplasm] <-> Hydrogen [cytoplasm] | several | - | none (spontaneous) | -
K2L4Aabcpp: KDO(2)-lipid IV A transport via ABC system (periplasm) | ATP [cytoplasm] + H2O [cytoplasm] + KDO(2)-lipid IV(A) [cytoplasm] -> H+ [cytoplasm] + ADP [cytoplasm] + Phosphate [cytoplasm] + KDO(2)-lipid IV(A) [periplasm] | several | - | G_OMG87970__46__1 [OMG87970.1] | -
PE141abcpp: Phosphatidylethanolamine transport via ABC system (n-C14:1, periplasm) | ATP [cytoplasm] + Phosphatidylethanolamine (ditetradec-7-enoyl, n-C14:1) [cytoplasm] + H2O [cytoplasm] -> H+ [cytoplasm] + ADP [cytoplasm] + Phosphate [cytoplasm] + Phosphatidylethanolamine (ditetradec-7-enoyl, n-C14:1) [periplasm] | several | - | G_OMG87970__46__1 [OMG87970.1] | -
PE160abcpp: Phosphatidylethanolamine transport via ABC system (n-C16:0, periplasm) | ATP [cytoplasm] + Phosphatidylethanolamine (dihexadecanoyl, n-C16:0) [cytoplasm] + H2O [cytoplasm] -> H+ [cytoplasm] + ADP [cytoplasm] + Phosphate [cytoplasm] + Phosphatidylethanolamine (dihexadecanoyl, n-C16:0) [periplasm] | several | - | G_OMG87970__46__1 [OMG87970.1] | -
PE161abcpp: Phosphatidylethanolamine transport via ABC system (n-C16:1, periplasm) | ATP [cytoplasm] + H2O [cytoplasm] + Phosphatidylethanolamine (dihexadec-9enoyl, n-C16:1) [cytoplasm] -> H+ [cytoplasm] + ADP [cytoplasm] + Phosphate [cytoplasm] + Phosphatidylethanolamine (dihexadec-9enoyl, n-C16:1) [periplasm] | several | - | G_OMG87970__46__1 [OMG87970.1] | -
PG140abcpp: Phosphatidylglycerol transport via ABC system (n-C14:0, periplasm) | ATP [cytoplasm] + H2O [cytoplasm] + Phosphatidylglycerol (ditetradecanoyl, n-C14:0) [cytoplasm] -> H+ [cytoplasm] + ADP [cytoplasm] + Phosphate [cytoplasm] + Phosphatidylglycerol (ditetradecanoyl, n-C14:0) [periplasm] | several | - | G_OMG87970__46__1 [OMG87970.1] | -
PG141abcpp: Phosphatidylglycerol transport via ABC system (n-C14:1, periplasm) | ATP [cytoplasm] + H2O [cytoplasm] + Phosphatidylglycerol (ditetradec-7-enoyl, n-C14:1) [cytoplasm] -> H+ [cytoplasm] + Phosphatidylglycerol (ditetradec-7-enoyl, n-C14:1) [periplasm] + ADP [cytoplasm] + Phosphate [cytoplasm] | several | - | G_OMG87970__46__1 [OMG87970.1] | -
PG180abcpp: Phosphatidylglycerol transport via ABC system (n-C18:0, periplasm) | ATP [cytoplasm] + Phosphatidylglycerol (dioctadecanoyl, n-C18:0) [cytoplasm] + H2O [cytoplasm] -> H+ [cytoplasm] + ADP [cytoplasm] + Phosphate [cytoplasm] + Phosphatidylglycerol (dioctadecanoyl, n-C18:0) [periplasm] | several | - | G_OMG87970__46__1 [OMG87970.1] | -
PG181abcpp: Phosphatidylglycerol transport via ABC system (n-C18:1, periplasm) | ATP [cytoplasm] + H2O [cytoplasm] + Phosphatidylglycerol (dioctadec-11-enoyl, n-C18:1) [cytoplasm] -> H+ [cytoplasm] + ADP [cytoplasm] + Phosphate [cytoplasm] + Phosphatidylglycerol (dioctadec-11-enoyl, n-C18:1) [periplasm] | several | - | G_OMG87970__46__1 [OMG87970.1] | -
PGP141abcpp: Phosphatidylglycerophosphate transport via ABC system (n-C14:1, periplasm) | Phosphatidylglycerophosphate (ditetradec-7-enoyl, n-C14:1) [cytoplasm] + ATP [cytoplasm] + H2O [cytoplasm] -> H+ [cytoplasm] + ADP [cytoplasm] + Phosphate [cytoplasm] + Phosphatidylglycerophosphate (ditetradec-7-enoyl, n-C14:1) [periplasm] | several | - | G_OMG87970__46__1 [OMG87970.1] | -
PGP160abcpp: Phosphatidylglycerophosphate transport via ABC system (n-C16:0, periplasm) | ATP [cytoplasm] + Phosphatidylglycerophosphate (dihexadecanoyl, n-C16:0) [cytoplasm] + H2O [cytoplasm] -> H+ [cytoplasm] + Phosphatidylglycerophosphate (dihexadecanoyl, n-C16:0) [periplasm] + ADP [cytoplasm] + Phosphate [cytoplasm] | several | - | G_OMG87970__46__1 [OMG87970.1] | -
PGP180abcpp: Phosphatidylglycerophosphate transport via ABC system (n-C18:0, periplasm) | ATP [cytoplasm] + H2O [cytoplasm] + Phosphatidylglycerophosphate (dioctadecanoyl, n-C18:0) [cytoplasm] -> H+ [cytoplasm] + ADP [cytoplasm] + Phosphate [cytoplasm] + Phosphatidylglycerophosphate (dioctadecanoyl, n-C18:0) [periplasm] | several | - | G_OMG77989__46__1 [OMG77989.1] | -
PA140abcpp: Phosphatidate transport via ABC system (n-C14:0, periplasm) | 1,2-ditetradecanoyl-sn-glycerol 3-phosphate [cytoplasm] + ATP [cytoplasm] + H2O [cytoplasm] -> H+ [cytoplasm] + ADP [cytoplasm] + Phosphate [cytoplasm] + 1,2-ditetradecanoyl-sn-glycerol 3-phosphate [periplasm] | several | - | G_OMG87970__46__1 [OMG87970.1] | -
PG120abcpp: Phosphatidylglycerol transport via ABC system (n-C12:0, periplasm) | Phosphatidylglycerol (didodecanoyl, n-C12:0) [cytoplasm] + ATP [cytoplasm] + H2O [cytoplasm] -> H+ [cytoplasm] + ADP [cytoplasm] + Phosphate [cytoplasm] + Phosphatidylglycerol (didodecanoyl, n-C12:0) [periplasm] | several | - | G_OMG87970__46__1 [OMG87970.1] | -
PE140abcpp: Phosphatidylethanolamine transport via ABC system (n-C14:0, periplasm) | ATP [cytoplasm] + H2O [cytoplasm] + Phosphatidylethanolamine (ditetradecanoyl, n-C14:0) [cytoplasm] -> H+ [cytoplasm] + Phosphatidylethanolamine (ditetradecanoyl, n-C14:0) [periplasm] + ADP [cytoplasm] + Phosphate [cytoplasm] | several | - | G_OMG87970__46__1 [OMG87970.1] | -
PA141abcpp: Phosphatidate transport via ABC system (n-C14:1, periplasm) | 1,2-ditetradec-7-enoyl-sn-glycerol 3-phosphate [cytoplasm] + ATP [cytoplasm] + H2O [cytoplasm] -> H+ [cytoplasm] + ADP [cytoplasm] + Phosphate [cytoplasm] + 1,2-ditetradec-7-enoyl-sn-glycerol 3-phosphate [periplasm] | several | - | G_OMG87970__46__1 [OMG87970.1] | -
PA161abcpp: Phosphatidate transport via ABC system (n-C16:1, periplasm) | ATP [cytoplasm] + 1,2-dihexadec-9-enoyl-sn-glycerol 3-phosphate [cytoplasm] + H2O [cytoplasm] -> H+ [cytoplasm] + ADP [cytoplasm] + Phosphate [cytoplasm] + 1,2-dihexadec-9-enoyl-sn-glycerol 3-phosphate [periplasm] | several | - | G_OMG87970__46__1 [OMG87970.1] | -
PA180abcpp: Phosphatidate transport via ABC system (n-C18:0, periplasm) | ATP [cytoplasm] + H2O [cytoplasm] + 1,2-dioctadecanoyl-sn-glycerol 3-phosphate [cytoplasm] -> H+ [cytoplasm] + ADP [cytoplasm] + Phosphate [cytoplasm] + 1,2-dioctadecanoyl-sn-glycerol 3-phosphate [periplasm] | several | - | G_OMG87970__46__1 [OMG87970.1] | -
PE120abcpp: Phosphatidylethanolamine transport via ABC system (n-C12:0, periplasm) | ATP [cytoplasm] + Phosphatidylethanolamine (didodecanoyl, n-C12:0) [cytoplasm] + H2O [cytoplasm] -> H+ [cytoplasm] + Phosphatidylethanolamine (didodecanoyl, n-C12:0) [periplasm] + ADP [cytoplasm] + Phosphate [cytoplasm] | several | - | G_OMG87970__46__1 [OMG87970.1] | -
PE180abcpp: Phosphatidylethanolamine transport via ABC system (n-C18:0, periplasm) | ATP [cytoplasm] + H2O [cytoplasm] + Phosphatidylethanolamine (dioctadecanoyl, n-C18:0) [cytoplasm] -> H+ [cytoplasm] + ADP [cytoplasm] + Phosphate [cytoplasm] + Phosphatidylethanolamine (dioctadecanoyl, n-C18:0) [periplasm] | several | - | G_OMG87970__46__1 [OMG87970.1] | -
PE181abcpp: Phosphatidylethanolamine transport via ABC system (n-C18:1, periplasm) | ATP [cytoplasm] + Phosphatidylethanolamine (dioctadec-11-enoyl, n-C18:1) [cytoplasm] + H2O [cytoplasm] -> H+ [cytoplasm] + ADP [cytoplasm] + Phosphate [cytoplasm] + Phosphatidylethanolamine (dioctadec-11-enoyl, n-C18:1) [periplasm] | several | - | G_OMG87970__46__1 [OMG87970.1] | -
TDSR2: Thiol:disulfide reductase (DsbG) | Fused thiol:disulfide interchange protein (reduced) [cytoplasm] + Periplasmic disulfide isomerase/thiol-disulphide oxidase (oxidized) [periplasm] -> Fused thiol:disulfide interchange protein (oxidized) [cytoplasm] + Periplasmic disulfide isomerase/thiol-disulphide oxidase (reduced) [periplasm] | several | - | G_OMG92183__46__1 [OMG92183.1] or G_OMG93783__46__1 [OMG93783.1] | -
5DGLCNt2rpp: 5-Dehydro-D-gluconate transport via proton symport, reversible (periplasm) | H+ [periplasm] + 5-Dehydro-D-gluconate [periplasm] <-> H+ [cytoplasm] + 5-Dehydro-D-gluconate [cytoplasm] | several | - | G_OMG93389__46__1 [OMG93389.1] | -
ALAt4pp: L-alanine transport in via sodium symport (periplasm) | Sodium [periplasm] + L-Alanine [periplasm] -> L-Alanine [cytoplasm] + Sodium [cytoplasm] | several | - | - | -
MALDt2_2pp: D-Malate transport via proton symport (2 H) (periplasm) | 2 H+ [periplasm] + D-Malate [periplasm] -> 2 H+ [cytoplasm] + D-Malate [cytoplasm] | several | - | G_OMG82815__46__1 [OMG82815.1] | -
FRULYSt2pp: Fructoselysine transport via proton symport (periplasm) | H+ [periplasm] + Fructoselysine [periplasm] -> H+ [cytoplasm] + Fructoselysine [cytoplasm] | several | - | G_OMG84509__46__1 [OMG84509.1] | -
PSCLYSt2pp: Psicoselysine transport via proton symport (periplasm) | H+ [periplasm] + Psicoselysine [periplasm] -> H+ [cytoplasm] + Psicoselysine [cytoplasm] | several | - | G_OMG84509__46__1 [OMG84509.1] | -
MEOHtrpp: Methanol reversible transport via diffusion (periplasm) | Methanol [periplasm] <-> Methanol [cytoplasm] | several | - | none (spontaneous) | -
ETOHtrpp: Ethanol reversible transport via diffusion (periplasm) | Ethanol [periplasm] <-> Ethanol [cytoplasm] | several | - | none (spontaneous) | -
DMSOtpp: Dimethyl sulfoxide transport via diffusion (periplasm) | Dimethyl sulfoxide [periplasm] <-> Dimethyl sulfoxide [cytoplasm] | several | - | none (spontaneous) | -
PYDXtpp: Pyridoxal import | Pyridoxal [periplasm] -> Pyridoxal [cytoplasm] | several | - | - | -
23DOGULNt4pp: Na+/ 2,3-Dioxo-L-gulonate symport (periplasm) | Sodium [periplasm] + 2,3-Dioxo-L-gulonate [periplasm] -> 2,3-Dioxo-L-gulonate [cytoplasm] + Sodium [cytoplasm] | several | - | G_OMG90573__46__1 [OMG90573.1] and G_OMG90572__46__1 [OMG90572.1] | -
TRPtipp: L-tryptophan transport out (periplasm) | L-Tryptophan [cytoplasm] -> L-Tryptophan [periplasm] | several | - | G_OMG87906__46__1 [OMG87906.1] | -
TYRtipp: L-tyrosine transport out (periplasm) | L-Tyrosine [cytoplasm] -> L-Tyrosine [periplasm] | several | - | G_OMG87906__46__1 [OMG87906.1] | -
PHEtipp: L-phenylalanine transport out (periplasm) | L-Phenylalanine [cytoplasm] -> L-Phenylalanine [periplasm] | several | - | G_OMG87906__46__1 [OMG87906.1] | -
QUIN2tpp: Quinate transport (periplasm) | Quinate [periplasm] <-> Quinate [cytoplasm] | several | - | - | -
CYSItpp: Cystine efflux transport | L Cystine [cytoplasm] -> L Cystine [periplasm] | several | - | G_OMG78013__46__1 [OMG78013.1] | -
4HBZt3pp: 4-hydroxybenzoate transport out via antiporter | H+ [periplasm] + 4-Hydroxybenzoate [cytoplasm] -> H+ [cytoplasm] + 4-Hydroxybenzoate [periplasm] | several | - | G_OMG89015__46__1 [OMG89015.1] | -
ILEt2rpp: L-isoleucine reversible transport via proton symport (periplasm) | H+ [periplasm] + L-Isoleucine [periplasm] -> H+ [cytoplasm] + L-Isoleucine [cytoplasm] | several | - | - | -
METGLCURt2pp: 1-O-methyl-Beta-D-glucuronate transport via proton symport (periplasm) | H+ [periplasm] + 1-O-methyl-Beta-D-glucuronate [periplasm] -> 1-O-methyl-Beta-D-glucuronate [cytoplasm] + H+ [cytoplasm] | several | - | - | -
CUt2pp: Copper transport out via permease (no H+) | Cu+ [cytoplasm] -> Cu+ [periplasm] | several | - | G_OMG89849__46__1 [OMG89849.1] or G_OMG92686__46__1 [OMG92686.1] or G_OMG93396__46__1 [OMG93396.1] or G_OMG92686__46__1 [OMG92686.1] or G_OMG76085__46__1 [OMG76085.1] or G_OMG86363__46__1 [OMG86363.1] or G_OMG86363__46__1 [OMG86363.1] | -
URATEtpp: Uric acid transporter | H+ [periplasm] + Urate [periplasm] -> H+ [cytoplasm] + Urate [cytoplasm] | several | - | G_OMG92558__46__1 [OMG92558.1] or G_OMG83357__46__1 [OMG83357.1] | -
VALt2rpp: L-valine reversible transport via proton symport (periplasm) | L-Valine [periplasm] + H+ [periplasm] -> H+ [cytoplasm] + L-Valine [cytoplasm] | several | - | - | -
12PPDStpp: (S)-Propane-1,2-diol facilitated transport (periplasm) | (S)-Propane-1,2-diol [periplasm] <-> (S)-Propane-1,2-diol [cytoplasm] | several | - | - | -
FUMt2_3pp: Fumarate transport via proton symport (3 H) (periplasm) | Fumarate [periplasm] + 3 H+ [periplasm] -> 3 H+ [cytoplasm] + Fumarate [cytoplasm] | several | - | - | -
2AGPA141tipp: 2-Acyl-sn-glycero-3-phosphatidate (n-C14:1) transporter via facilitated diffusion (periplasm) | 2-tetradec-7-enoyl-sn-glycerol 3-phosphate [periplasm] -> 2-tetradec-7-enoyl-sn-glycerol 3-phosphate [cytoplasm] | several | - | G_OMG77850__46__1 [OMG77850.1] | -
2AGPA180tipp: 2-Acyl-sn-glycero-3-phosphatidate (n-C18:0) transporter via facilitated diffusion (periplasm) | 2-octadecanoyl-sn-glycerol 3-phosphate [periplasm] -> 2-octadecanoyl-sn-glycerol 3-phosphate [cytoplasm] | several | - | G_OMG77850__46__1 [OMG77850.1] | -
2AGPA160tipp: 2-Acyl-sn-glycero-3-phosphatidate (n-C16:0) transporter via facilitated diffusion (periplasm) | 2-hexadecanoyl-sn-glycerol 3-phosphate [periplasm] -> 2-hexadecanoyl-sn-glycerol 3-phosphate [cytoplasm] | several | - | G_OMG77850__46__1 [OMG77850.1] | -
2AGPA140tipp: 2-Acyl-sn-glycero-3-phosphatidate (n-C14:0) transporter via facilitated diffusion (periplasm) | 2-tetradecanoyl-sn-glycerol 3-phosphate [periplasm] -> 2-tetradecanoyl-sn-glycerol 3-phosphate [cytoplasm] | several | - | G_OMG77850__46__1 [OMG77850.1] | -
2AGPE181tipp: 2-Acyl-sn-glycero-3-phosphoethanolamine (n-C18:1) transporter via facilitated diffusion (periplasm) | 2-Acyl-sn-glycero-3-phosphoethanolamine (n-C18:1) [periplasm] -> 2-Acyl-sn-glycero-3-phosphoethanolamine (n-C18:1) [cytoplasm] | several | - | G_OMG77850__46__1 [OMG77850.1] | -
2AGPG120tipp: 2-Acyl-sn-glycero-3-phosphoglycerol (n-C12:0) transporter via facilitated diffusion (periplasm) | 2-Acyl-sn-glycero-3-phosphoglycerol (n-C12:0) [periplasm] -> 2-Acyl-sn-glycero-3-phosphoglycerol (n-C12:0) [cytoplasm] | several | - | G_OMG77850__46__1 [OMG77850.1] | -
2AGPA181tipp: 2-Acyl-sn-glycero-3-phosphatidate (n-C18:1) transporter via facilitated diffusion (periplasm) | 2-octadec-11-enoyl-sn-glycerol 3-phosphate [periplasm] -> 2-octadec-11-enoyl-sn-glycerol 3-phosphate [cytoplasm] | several | - | G_OMG77850__46__1 [OMG77850.1] | -